One subsystem of AGORA2 Escherichia coli KTE156, a genome-scale metabolic model of Escherichia coli KTE156, version 2.01: 29 reactions and 38 genes.

1. homoserine O-succinyltransferase, EC 2.3.1.46
   L-homoserine + Succinyl-CoA => CoA + O-Succinyl-L-homoserine  (cytosol)
   Genes: 1182730.3.304.peg

2. O-succinylhomoserine lyase reversible, EC 4.2.99.9
   L-cysteine + O-Succinyl-L-homoserine <=> L-cystathionine + H+ + Succinate  (cytosol)
   Genes: A31A_RS00150 or WP_001295694.1

3. cystathionine b-lyase, EC 4.4.1.8
   L-cystathionine + H2O => L-homocysteine + Ammonium + Pyruvate  (cytosol)
   Genes: 1182730.3.3793_18.peg

4. Adenosylhomocysteinase, EC 3.3.1.1
   S-Adenosyl-L-homocysteine + H2O <=> Adenosine + L-homocysteine  (cytosol)
   Genes: WP_000891621.1

5. Cystathionine Beta-Synthase, EC 4.2.1.22
   L-homocysteine + L-serine => L-cystathionine + H2O  (cytosol)
   Genes: 1182730.3.3170_5.peg or 1182730.3.3178_7.peg

6. Methionine Synthase, EC 2.1.1.13
   5-Methyltetrahydrofolate + L-homocysteine => H+ + L-methionine + 5,6,7,8-Tetrahydrofolate  (cytosol)
   Genes: 1182730.3.310.peg

7. Methionine Adenosyltransferase, EC 2.5.1.6
   ATP + H2O + L-methionine => S-Adenosyl-L-methionine + phosphate + Diphosphate  (cytosol)
   Genes: A31A_RS05160

8. Methyltransferase, EC 2.1.1.-
   5 Methyltetrahydropteroyltri L glutamate + S-Adenosyl-L-homocysteine + H+ <=> S-Adenosyl-L-methionine + Tetrahydropteroyltri L glutamate  (cytosol)
   Genes: A31A_RS00690 or WP_000153907.1

9. S-adenosyl-L-methionine:(S)-coclaurine-N-methyltransferase
   S-Adenosyl-L-methionine + (S)-Coclaurine <=> S-Adenosyl-L-homocysteine + H+ + (S)-N-Methylcoclaurine  (cytosol)
   Genes: WP_001286597.1 or A31A_RS12250

10. S-adenosylhomocysteine nucleosidase reversible, EC 3.2.2.9
   S-Adenosyl-L-homocysteine + H2O <=> Adenine + S-Ribosyl-L-homocysteine  (cytosol)
   Genes: A31A_RS18385 and A31A_RS18385

11. S-ribosylhomocysteine cleavage enzyme, EC 4.4.1.21
   S-Ribosyl-L-homocysteine => 4,5-dihydroxy-2,3-pentanedione + L-homocysteine  (cytosol)
   Genes: WP_001130211.1 or A31A_RS06440

12. 5 methyltetrahydropteroyltriglutamate homocysteine S methyltransferase, EC 2.1.1.14
   5 Methyltetrahydropteroyltri L glutamate + L-homocysteine => L-methionine + Tetrahydropteroyltri L glutamate  (cytosol)
   Genes: 1182730.3.4651_18.peg

13. methionine g lyase, EC 4.4.1.11
   H2O + L-methionine => 2-Oxobutanoate + Methanethiol + Ammonium  (cytosol)
   Genes: A31A_RS10250

14. O-succinylhomoserine lyase (elimination), reversible, EC 4.2.99.9
   H2O + O-Succinyl-L-homoserine <=> 2-Oxobutanoate + H+ + Ammonium + Succinate  (cytosol)
   Genes: WP_001295694.1 or A31A_RS00150

15. L-methionine methanethiol-lyase
   L-methionine <=> 2-Aminobut-2-enoate + Methanethiol  (cytosol)
   Genes: A31A_RS10250

16. L-methionine-S-oxide reductase, reversible, EC 1.8.4.13, 1.8.4.14
   L-Methionine Sulfoxide + Reduced thioredoxin <=> H2O + L-methionine + Oxidized thioredoxin  (cytosol)
   Genes: A31A_RS19995

17. cysteine synthase (Thiosulfate), EC 2.5.1.47
   O-Acetyl-L-serine + Reduced thioredoxin + thiosulfate(2-) <=> Acetate + L-cysteine + H+ + Sulfite + Oxidized thioredoxin  (cytosol)
   Genes: A31A_RS07670

18. Cysteine Desulfhydrase, EC 4.4.1.1
   L-cysteine + H2O => Hydrogen sulfide + Ammonium + Pyruvate  (cytosol)
   Genes: A31A_RS04780

19. cysteine synthase, EC 2.5.1.47
   O-Acetyl-L-serine + Hydrogen sulfide => Acetate + L-cysteine + H+  (cytosol)
   Genes: 1182730.3.3170_5.peg or 1182730.3.3178_7.peg

20. O-Acetyl-L-homoserine succinate-lyase (adding cysteine), EC 2.5.1.48
   O-Acetyl-L-homoserine + L-cysteine => Acetate + L-cystathionine + H+  (cytosol)
   Genes: 1182730.3.4768.peg

21. 3-sulfolactate bisulfite-lyase
   3-Sulfolactate <=> H+ + Pyruvate + Sulfite  (cytosol)
   Genes: WP_001237796.1 or A31A_RS11605

22. 3-Mercaptopyruvate:Cyanide Sulfurtransferase, EC 2.8.1.2
   3-mercaptopyruvate + Sulfite => Pyruvate + thiosulfate(2-)  (cytosol)
   Genes: WP_000951213.1 or A31A_RS15760

23. S-adenosyl-L-methionine:S-adenosyl-L-methionine 3-amino-3-carboxypropyltransferase
   3 S-Adenosyl-L-methionine <=> 3 5-Methylthioadenosine + 4 H+ + Nicotianamine  (cytosol)
   Genes: A31A_RS07670

24. 3-Mercaptolactate:NAD+ Oxidoreductase, EC 1.1.1.27
   3-Mercaptolactate + NAD+ <=> H+ + 3-mercaptopyruvate + NADH  (cytosol)
   Genes: A31A_RS22515 or A31A_RS01870

25. 3-Mercaptopyruvate Sulfurtransferase, EC 2.8.1.2
   hydrogen cyanide + 3-mercaptopyruvate => H+ + Pyruvate + thiocyanate  (cytosol)
   Genes: WP_000951213.1 or A31A_RS15760

26. RE3009C
   Phosphoadenosine phosphosulfate + Reduced thioredoxin => 2 H+ + adenosine 3,5-bismonophosphate(4-) + Sulfite + Oxidized thioredoxin  (cytosol)
   Genes: (A31A_RS06065 and unknown gene) or (WP_000213028.1 or WP_000526503.1)

27. Serine acetyltransferase (EC 2.3.1.30)
   Acetyl-CoA + L-serine => O-Acetyl-L-serine + CoA  (cytosol)
   Genes: 1182730.3.1042_4.peg or 1182730.3.4415_1.peg

28. 2-keto-4-methylthiobutyrate transamination, EC 2.6.1.5, 2.6.1.57
   2-keto-4-methylthiobutyrate + L-glutamate => 2-Oxoglutarate + L-methionine  (cytosol)
   Genes: A31A_RS16545

29. L-Serine Ammonia-Lyase Ec:4.3.1.17
   L-serine => Ammonium + Pyruvate  (cytosol)
   Genes: WP_000624298.1 or ((A31A_RS05890 or A31A_RS10805 or A31A_RS04290) and (A31A_RS10805 or A31A_RS04290 or A31A_RS05890))

Subsystem: Methionine and cysteine metabolism